Aminosugar metabolism in Escherichia coli NCCP15647
Subsystem of AGORA2 Escherichia coli NCCP15647, a genome-scale metabolic model of Escherichia coli NCCP15647, version 2.01. It holds 18 reactions and 30 genes.

- N-acetylneuraminate => N-acetyl-D-mannosamine + Pyruvate in the cytosol. N-Acetylneuraminate lyase (EC 4.1.3.3), encoded by (WA3_RS0121965 or WP_000224714.1) or (WP_000224714.1 or WA3_RS0121965). Rhea 23299; KEGG R01811; MetaNetX MNXR95296.
- N-acetyl-D-mannosamine + ATP => N-acetyl-D-mannosamine 6-phosphate(2-) + ADP + H+ in the cytosol. N-Acetyl-D-Mannosamine Kinase (EC 2.7.1.60), encoded by WA3_RS0121950 or WP_000209017.1. Rhea 25256; KEGG R02705; MetaNetX MNXR95805.
- N-acetyl-D-mannosamine 6-phosphate(2-) <=> N-acetyl-D-glucosamine 6-phosphate(2-) in the cytosol. N-acetylmannosamine 6-phosphate epimerase (EC 5.1.3.9), encoded by WA3_RS0121955. MetaNetX MNXR81674.
- N-acetyl-D-glucosamine 6-phosphate(2-) <=> N-Acetyl-D-glucosamine 1-phosphate in the cytosol. Phosphoacetylglucosamine Mutase (EC 5.4.2.3), encoded by WP_000816471.1 or WP_000090624.1 or WA3_RS0115040. MetaNetX MNXR95250.
- N-Acetyl-D-glucosamine 1-phosphate + H+ + UTP => Diphosphate + UDP-N-acetyl-alpha-D-glucosamine(2-) in the cytosol. UDP-N-Acetylglucosamine Diphosphorylase (EC 2.7.7.23), encoded by 1169663.3.2415_5_4.peg. MetaNetX MNXR105033.
- UDP-N-acetyl-alpha-D-glucosamine(2-) <=> UDP-N-acetyl-D-mannosamine in the cytosol. UDP-N-acetylglucosamine 2-epimerase (EC 5.1.3.14), encoded by WA3_RS0104990. MetaNetX MNXR55976.
- H2O + 2 NAD+ + UDP-N-acetyl-D-mannosamine => 3 H+ + 2 NADH + UDP-N-acetyl-D-mannosaminouronate in the cytosol. UDP-N-acetyl-D-mannosamine oxidoreductase (EC 1.1.1.336), encoded by WP_000006625.1 or WA3_RS0104985. MetaNetX MNXR55975.
- H2O + UDP-N-acetyl-alpha-D-glucosamine(2-) <=> N-acetyl-D-mannosamine + H+ + UDP in the cytosol. UDP-N-acetyl-D-glucosamine 2-epimerase (Hydrolysis) (EC 3.2.1.183, 5.1.3.14, 5.1.3.7), encoded by WA3_RS0104990. KEGG R00414; MetaNetX MNXR105025.
- N-acetyl-D-mannosamine + phosphate <=> N-acetyl-D-mannosamine 6-phosphate(2-) + H2O in the cytosol. N-Acetyl-D-mannosamine 6-phosphate hydrolase, encoded by WP_001307855.1.
- UDP-N-acetyl-alpha-D-glucosamine(2-) <=> UDP-N-acetyl-D-galactosamine(2-) in the cytosol. UDP-N-Acetylglucosamine 4-Epimerase (EC 5.1.3.7), encoded by WA3_RS0112480 or (WA3_RS0112480 or WA3_RS0118500 or WP_001265443.1). MetaNetX MNXR55978.
- (R)-3-Hydroxytetradecanoyl-[acyl-carrier protein] + UDP-N-acetyl-alpha-D-glucosamine(2-) <=> acyl carrier protein + UDP-3-O-(3-hydroxytetradecanoyl)-N-acetylglucosamine in the cytosol. UDP-N-acetylglucosamine acyltransferase (EC 2.3.1.129), encoded by WP_000565966.1 or WA3_RS0110120. MetaNetX MNXR38095.
- Phosphoenolpyruvate + UDP-N-acetyl-alpha-D-glucosamine(2-) <=> phosphate + UDP-N-acetyl-3-O-(1-carboxyvinyl)-D-glucosamine in the cytosol. UDP-N-acetylglucosamine 1-carboxyvinyltransferase (EC 2.5.1.7), encoded by WA3_RS0121805 or WP_000357270.1. MetaNetX MNXR55980.
- N-acetyl-D-glucosamine 6-phosphate(2-) + H2O => Acetate + D-Glucosamine 6-phosphate in the cytosol. N-Acetylglucosamine-6-Phosphate Deacetylase (EC 3.5.1.25), encoded by WA3_RS0118830 or WP_001442255.1 or WP_000271153.1. Rhea 22939; KEGG R02059; MetaNetX MNXR95528.
- D-Glucosamine 6-phosphate + H2O => D-Fructose 6-phosphate + Ammonium in the cytosol. Glucosamine-6-Phosphate Deaminase (EC 3.5.99.6), encoded by WA3_RS0118825 or WP_000766900.1 or WP_001237072.1. Rhea 12175; KEGG R00765; MetaNetX MNXR99905.
- D-Fructose 6-phosphate + L-glutamine => D-Glucosamine 6-phosphate + L-glutamate in the cytosol. Glutamine-Fructose-6-Phosphate Transaminase (EC 2.6.1.16), encoded by 1169663.3.2414.peg. MetaNetX MNXR100107.
- N,N-diacetylchitobiose + H2O <=> 2 N-acetyl-D-glucosamine in the cytosol. Hexosaminidase (EC 3.2.1.52), encoded by WP_000529334.1. MetaNetX MNXR5635.
- UDP-glucosamine <=> UDP-galactosamine in the cytosol. UDPglucosamine 4-epimerase, encoded by WP_001265443.1 or WA3_RS0118500 or WA3_RS0112480.
- ATP + D-Glucosamine => ADP + D-Glucosamine 6-phosphate + H+ in the cytosol. Hexokinase (D-Glucosamine:ATP) (EC 2.7.1.1, 2.7.1.8), encoded by WA3_RS0113920 or WP_001208158.1. Rhea 10951; KEGG R01961; MetaNetX MNXR100613.